Alanine and Aspartate Metabolism in an organism or community that the file does not name
Subsystem of E. coli iJR904 (bioasp/meneco-pp), a genome-scale metabolic model of an organism or community that the file does not name. It holds 8 reactions.
The model file names no subsystems; reactions are grouped by the subsystem or pathway that their identifiers have in BiGG, VMH, KEGG or MetaCyc, so a group may be only a fragment of its pathway.

1. Alanine racemase (ALAR), EC 5.1.1.1
   ala-L ⇌ ala-D  (cytosol)

2. D-Amino acid dehydrogenase (DAAD), EC 1.4.99.1
   ala-D + Flavin adenine dinucleotide oxidized + H2O → Pyruvate + Flavin adenine dinucleotide reduced + Ammonium  (cytosol)

3. L-alanine transaminase (ALATA_L), EC 2.6.1.2
   2-Oxoglutarate + ala-L ⇌ Pyruvate + glu-L  (cytosol)

4. Aspartate transaminase (ASPTA), EC 2.6.1.1
   2-Oxoglutarate + asp-L ⇌ glu-L + Oxaloacetate  (cytosol)

5. L-asparaginase (ASNNpp), EC 3.5.1.1, 3.5.1.38, 3.5.5.4
   asn-L + H2O → asp-L + Ammonium  (periplasm)

6. L-asparaginase (ASNN), EC 3.5.1.1, 3.5.1.38, 3.5.5.4
   asn-L + H2O → asp-L + Ammonium  (cytosol)

7. Asparagine synthase (glutamine-hydrolysing) (ASNS1), EC 6.3.5.4
   asp-L + ATP C10H12N5O13P3 + gln-L + H2O → H+ + glu-L + Diphosphate + asn-L + AMP C10H12N5O7P  (cytosol)

8. L-aspartase (ASPT), EC 4.3.1.1
   asp-L → Ammonium + Fumarate  (cytosol)